lane121s003971_bin.1.s (franciscozorrilla/soil_auxo): Carbohydrate Metabolism
Organism: an organism or community that the file does not name
3 reactions and 1 gene.
The model file names no subsystems; reactions are grouped by the subsystem or pathway that their identifiers have in BiGG, VMH, KEGG or MetaCyc, so a group may be only a fragment of its pathway.

- (S)-2-Acetolactate + H+ -> R Acetoin + CO2 in the cytosol. Acetolactate decarboxylase (EC 4.1.1.5), encoded by NODE_5_length_181658_cov_106_034018_134.
- ATP + D-Gluconate -> 6-Phospho-D-gluconate + ADP + H+ in the cytosol. Gluconokinase, no gene assigned.
- H2O + 1D-myo-Inositol 3-phosphate -> Myo-Inositol + Phosphate in the cytosol. Myo-inositol 3-phosphatase, no gene assigned.